Carbon fixation pathways in prokaryotes - Hymenobacter sp. BT18
KEGG pathway hrs00720
Organism: Hymenobacter sp. BT18 (Prokaryotes > Bacteria > Bacteroidota > Hymenobacter)
Derived from the reference map by orthology, which does not show that the pathway is active here.
Class: Metabolism > Energy metabolism

## Phosphate acetyltransferase-acetate kinase pathway, acetyl-CoA => acetate (module M00579, complete in this genome)
Step 1: Acetyl-CoA <=> Acetyl phosphate. Acetyl-CoA + Orthophosphate <=> CoA + Acetyl phosphate (R00230, EC 2.3.1.8). Catalysed by phosphate acetyltransferase: pta (HER32_14450).
Step 2: Acetyl phosphate <=> Acetate. ATP + Acetate <=> ADP + Acetyl phosphate (R00315, EC 2.7.2.1). Catalysed by acetate kinase: HER32_14435.

## Reductive citrate cycle (Arnon-Buchanan cycle) (module M00173, partly present)
Step 1: Acetyl-CoA => Pyruvate. Reaction R01196 or R10866. No gene is listed for this step.
Step 2: Pyruvate => Phosphoenolpyruvate. Reaction R00199 or R00206. No gene is listed for this step.
Step 3: Phosphoenolpyruvate => Oxaloacetate. Reaction R00345. No gene is listed for this step.
* Alternative to steps 2-3: Pyruvate => Oxaloacetate. ATP + Pyruvate + HCO3- <=> ADP + Orthophosphate + Oxaloacetate (R00344, EC 6.4.1.1). Catalysed by pyruvate carboxylase: HER32_18180.
Step 4: Oxaloacetate => (S)-Malate. (S)-Malate + NAD+ <=> Oxaloacetate + NADH + H+ (R00342, EC 1.1.1.37). Catalysed by malate dehydrogenase: mdh (HER32_15720).
Step 5: (S)-Malate <=> Fumarate. (S)-Malate <=> Fumarate + H2O (R01082, EC 4.2.1.2). Catalysed by fumarate hydratase, class II: fumC (HER32_10430).
Step 6: Fumarate <=> Succinate. Quinone + Succinate <=> Hydroquinone + Fumarate (R02164, EC 1.3.5.1). Catalysed by succinate dehydrogenase flavoprotein subunit: HER32_17100; succinate dehydrogenase iron-sulfur subunit: HER32_17095; succinate dehydrogenase cytochrome b subunit: HER32_17105.
Step 7: Succinate => Succinyl-CoA. ATP + Succinate + CoA <=> ADP + Orthophosphate + Succinyl-CoA (R00405, EC 6.2.1.5). Catalysed by succinyl-CoA synthetase alpha subunit: sucD (HER32_14560); succinyl-CoA synthetase beta subunit: sucC (HER32_17565).
Step 8: Succinyl-CoA => 2-Oxoglutarate. Reaction R01197. No gene is listed for this step.
Step 9: 2-Oxoglutarate => Isocitrate. Isocitrate + NADP+ <=> 2-Oxoglutarate + CO2 + NADPH + H+ (R00267, EC 1.1.1.42). Catalysed by isocitrate dehydrogenase: icd (HER32_14195), HER32_14545, HER32_00530.
Step 10: Isocitrate => cis-Aconitate. Isocitrate <=> cis-Aconitate + H2O (R01900, EC 4.2.1.3). Catalysed by aconitate hydratase A / 2-methylisocitrate dehydratase: HER32_17180.
Step 11: cis-Aconitate => Citrate. Citrate <=> cis-Aconitate + H2O (R01325, EC 4.2.1.3). Catalysed by aconitate hydratase A / 2-methylisocitrate dehydratase: HER32_17180.
Step 12: Citrate => (3S)-Citryl-CoA. Reaction R01322. No gene is listed for this step.
Step 13: (3S)-Citryl-CoA => Oxaloacetate + Acetyl-CoA. Reaction R00354. No gene is listed for this step.

## Further reactions
* Acetyl-CoA => Malonyl-CoA. ATP + Acetyl-CoA + HCO3- <=> ADP + Orthophosphate + Malonyl-CoA (R00742, EC 6.4.1.2). Catalysed by acetyl-CoA carboxylase, biotin carboxylase subunit: accC (HER32_18865), accC (HER32_00445); acetyl-CoA carboxylase carboxyl transferase subunit alpha: HER32_01620; acetyl-CoA carboxylase carboxyl transferase subunit beta: HER32_06500; acetyl-CoA carboxylase biotin carboxyl carrier protein: accB (HER32_18870).
* (S)-Methylmalonyl-CoA => (R)-Methylmalonyl-CoA. (R)-Methylmalonyl-CoA <=> (S)-Methylmalonyl-CoA (R02765, EC 5.1.99.1). Catalysed by methylmalonyl-CoA/ethylmalonyl-CoA epimerase: mce (HER32_03690).
* (R)-Methylmalonyl-CoA <=> Succinyl-CoA (R00833, EC 5.4.99.2). Catalysed by methylmalonyl-CoA mutase: HER32_05980, scpA (HER32_05985).
* Acetoacetyl-CoA => Acetyl-CoA. 2 Acetyl-CoA <=> CoA + Acetoacetyl-CoA (R00238, EC 2.3.1.9). Catalysed by acetyl-CoA C-acetyltransferase: HER32_18690.
* 10-Formyltetrahydrofolate => 5,10-Methenyltetrahydrofolate. 5,10-Methenyltetrahydrofolate + H2O <=> 10-Formyltetrahydrofolate + H+ (R01655, EC 3.5.4.9). Catalysed by methylenetetrahydrofolate dehydrogenase (NADP+) / methenyltetrahydrofolate cyclohydrolase: HER32_20090.
* 5,10-Methenyltetrahydrofolate => 5,10-Methylenetetrahydrofolate. 5,10-Methylenetetrahydrofolate + NADP+ <=> 5,10-Methenyltetrahydrofolate + NADPH (R01220, EC 1.5.1.5). Catalysed by methylenetetrahydrofolate dehydrogenase (NADP+) / methenyltetrahydrofolate cyclohydrolase: HER32_20090.
* 5,10-Methylenetetrahydrofolate => 5-Methyltetrahydrofolate. 5-Methyltetrahydrofolate + NAD+ <=> 5,10-Methylenetetrahydrofolate + NADH + H+ (R07168, EC 1.5.1.54). Catalysed by methylenetetrahydrofolate reductase (NADH): metF (HER32_09055).
* Acetate => Acetyl-CoA. ATP + Acetate + CoA <=> AMP + Diphosphate + Acetyl-CoA (R00235, EC 6.2.1.1). Catalysed by acetyl-CoA synthetase: acs (HER32_19610).

## Modules complete in this genome
* Phosphate acetyltransferase-acetate kinase pathway, acetyl-CoA => acetate (M00579)
